A KEGG organism pathway
Organism: Anseongella ginsenosidimutans (Prokaryotes > Bacteria > Bacteroidota > Anseongella) (part 1 of 2)
Genes are placed on KEGG's reference pathway by orthology. The organism may not use every step.

[Reaction sequence 1]
1. Pyruvate <=> (S)-2-Acetolactate. (S)-2-Acetolactate + CO2 <=> 2 Pyruvate (R00226, EC 2.2.1.6). Catalysed by acetolactate synthase I/II/III large subunit: ilvB (FRZ59_12995); acetolactate synthase I/III small subunit: ilvN (FRZ59_13000).
2. (S)-2-Acetolactate <=> 3-Hydroxy-3-methyl-2-oxobutanoic acid (R05071, EC 1.1.1.86). Catalysed by ketol-acid reductoisomerase: ilvC (FRZ59_13005).
3. 3-Hydroxy-3-methyl-2-oxobutanoic acid <=> (R)-2,3-Dihydroxy-3-methylbutanoate. (R)-2,3-Dihydroxy-3-methylbutanoate + NADP+ <=> 3-Hydroxy-3-methyl-2-oxobutanoic acid + NADPH + H+ (R04440, EC 1.1.1.86). Catalysed by ketol-acid reductoisomerase: ilvC.
Alternative to steps 2-3: (S)-2-Acetolactate => (R)-2,3-Dihydroxy-3-methylbutanoate. (R)-2,3-Dihydroxy-3-methylbutanoate + NADP+ <=> (S)-2-Acetolactate + NADPH + H+ (R04439, EC 1.1.1.86). Catalysed by ketol-acid reductoisomerase: ilvC.
4. (R)-2,3-Dihydroxy-3-methylbutanoate <=> 3-Methyl-2-oxobutanoic acid. (R)-2,3-Dihydroxy-3-methylbutanoate <=> 3-Methyl-2-oxobutanoic acid + H2O (R04441, EC 4.2.1.9). Catalysed by dihydroxy-acid dehydratase: ilvD (FRZ59_01295).
5. 3-Methyl-2-oxobutanoic acid <=> L-Valine. L-Valine + 2-Oxoglutarate <=> 3-Methyl-2-oxobutanoic acid + L-Glutamate (R01214, EC 2.6.1.42). Catalysed by branched-chain amino acid aminotransferase: FRZ59_02435.
6. New starting compound: 2-Oxobutanoate <=> (S)-2-Aceto-2-hydroxybutanoate. Pyruvate + 2-Oxobutanoate <=> (S)-2-Aceto-2-hydroxybutanoate + CO2 (R08648, EC 2.2.1.6). Catalysed by acetolactate synthase I/II/III large subunit: ilvB; acetolactate synthase I/III small subunit: ilvN.
7. (S)-2-Aceto-2-hydroxybutanoate <=> (R)-3-Hydroxy-3-methyl-2-oxopentanoate (R05069, EC 1.1.1.86). Catalysed by ketol-acid reductoisomerase: ilvC.
8. (R)-3-Hydroxy-3-methyl-2-oxopentanoate <=> (R)-2,3-Dihydroxy-3-methylpentanoate. (R)-2,3-Dihydroxy-3-methylpentanoate + NADP+ <=> (R)-3-Hydroxy-3-methyl-2-oxopentanoate + NADPH + H+ (R05068, EC 1.1.1.86). Catalysed by ketol-acid reductoisomerase: ilvC.
9. (R)-2,3-Dihydroxy-3-methylpentanoate <=> (S)-3-Methyl-2-oxopentanoic acid. (R)-2,3-Dihydroxy-3-methylpentanoate <=> (S)-3-Methyl-2-oxopentanoic acid + H2O (R05070, EC 4.2.1.9). Catalysed by dihydroxy-acid dehydratase: ilvD.
10. (S)-3-Methyl-2-oxopentanoic acid <=> L-Isoleucine. L-Isoleucine + 2-Oxoglutarate <=> (S)-3-Methyl-2-oxopentanoic acid + L-Glutamate (R02199, EC 2.6.1.42). Catalysed by branched-chain amino acid aminotransferase: FRZ59_02435.

[Reaction sequence 2]
1. 5-Phospho-alpha-D-ribose 1-diphosphate <=> 1-(5-Phospho-D-ribosyl)-ATP. 1-(5-Phospho-D-ribosyl)-ATP + Diphosphate <=> ATP + 5-Phospho-alpha-D-ribose 1-diphosphate (R01071, EC 2.4.2.17). Catalysed by ATP phosphoribosyltransferase: FRZ59_11945.
2. 1-(5-Phospho-D-ribosyl)-ATP <=> Phosphoribosyl-AMP. 1-(5-Phospho-D-ribosyl)-ATP + H2O <=> Phosphoribosyl-AMP + Diphosphate (R04035, EC 3.6.1.31). Catalysed by phosphoribosyl-AMP cyclohydrolase / phosphoribosyl-ATP pyrophosphohydrolase: FRZ59_11910.
3. Phosphoribosyl-AMP <=> 5-(5-Phospho-D-ribosylaminoformimino)-1-(5-phosphoribosyl)-imidazole-4-carboxamide. Phosphoribosyl-AMP + H2O <=> 5-(5-Phospho-D-ribosylaminoformimino)-1-(5-phosphoribosyl)-imidazole-4-carboxamide (R04037, EC 3.5.4.19). Catalysed by phosphoribosyl-AMP cyclohydrolase / phosphoribosyl-ATP pyrophosphohydrolase: FRZ59_11910.
4. 5-(5-Phospho-D-ribosylaminoformimino)-1-(5-phosphoribosyl)-imidazole-4-carboxamide <=> N-(5'-Phospho-D-1'-ribulosylformimino)-5-amino-1-(5''-phospho-D-ribosyl)-4-imidazolecarboxamide (R04640, EC 5.3.1.16). Catalysed by phosphoribosylformimino-5-aminoimidazole carboxamide ribotide isomerase: FRZ59_11920.
5. N-(5'-Phospho-D-1'-ribulosylformimino)-5-amino-1-(5''-phospho-D-ribosyl)-4-imidazolecarboxamide <=> D-erythro-1-(Imidazol-4-yl)glycerol 3-phosphate. N-(5'-Phospho-D-1'-ribulosylformimino)-5-amino-1-(5''-phospho-D-ribosyl)-4-imidazolecarboxamide + L-Glutamine <=> D-erythro-1-(Imidazol-4-yl)glycerol 3-phosphate + 1-(5'-Phosphoribosyl)-5-amino-4-imidazolecarboxamide + L-Glutamate (R04558, EC 4.3.2.10). Catalysed by imidazole glycerol-phosphate synthase subunit HisF: hisF (FRZ59_11915); imidazole glycerol-phosphate synthase subunit HisH: hisH (FRZ59_11925).
6. D-erythro-1-(Imidazol-4-yl)glycerol 3-phosphate <=> 3-(Imidazol-4-yl)-2-oxopropyl phosphate. D-erythro-1-(Imidazol-4-yl)glycerol 3-phosphate <=> 3-(Imidazol-4-yl)-2-oxopropyl phosphate + H2O (R03457, EC 4.2.1.19). Catalysed by imidazoleglycerol-phosphate dehydratase / histidinol-phosphatase: hisB (FRZ59_11930).
7. 3-(Imidazol-4-yl)-2-oxopropyl phosphate <=> L-Histidinol phosphate. L-Histidinol phosphate + 2-Oxoglutarate <=> 3-(Imidazol-4-yl)-2-oxopropyl phosphate + L-Glutamate (R03243, EC 2.6.1.9). Catalysed by histidinol-phosphate aminotransferase: hisC (FRZ59_11935).
8. L-Histidinol phosphate <=> L-Histidinol. L-Histidinol phosphate + H2O <=> L-Histidinol + Orthophosphate (R03013, EC 3.1.3.15). Catalysed by imidazoleglycerol-phosphate dehydratase / histidinol-phosphatase: hisB.
9. L-Histidinol <=> L-Histidinal. L-Histidinol + NAD+ <=> L-Histidinal + NADH + H+ (R03012, EC 1.1.1.23). Catalysed by histidinol dehydrogenase: hisD (FRZ59_11940).
10. L-Histidinal <=> L-Histidine. L-Histidinal + H2O + NAD+ <=> L-Histidine + NADH + H+ (R01163, EC 1.1.1.23). Catalysed by histidinol dehydrogenase: hisD.

[Reaction sequence 3]
1. L-Glutamate <=> L-Glutamyl-tRNA(Glu). tRNA(Glu) + L-Glutamate + ATP <=> L-Glutamyl-tRNA(Glu) + Diphosphate + AMP (R05578, EC 6.1.1.17). Catalysed by glutamyl-tRNA synthetase: FRZ59_05285.
2. L-Glutamyl-tRNA(Glu) <=> (S)-4-Amino-5-oxopentanoate. L-Glutamyl-tRNA(Glu) + NADPH + H+ <=> (S)-4-Amino-5-oxopentanoate + tRNA(Glu) + NADP+ (R04109, EC 1.2.1.70). Catalysed by glutamyl-tRNA reductase: hemA (FRZ59_16905).
3. (S)-4-Amino-5-oxopentanoate <=> 5-Aminolevulinate. 5-Aminolevulinate <=> (S)-4-Amino-5-oxopentanoate (R02272, EC 5.4.3.8). Catalysed by glutamate-1-semialdehyde 2,1-aminomutase: hemL (FRZ59_16890).
4. 5-Aminolevulinate <=> Porphobilinogen. 2 5-Aminolevulinate <=> Porphobilinogen + 2 H2O (R00036, EC 4.2.1.24). Catalysed by porphobilinogen synthase: hemB (FRZ59_16895).
5. Porphobilinogen <=> Hydroxymethylbilane. 4 Porphobilinogen + H2O <=> Hydroxymethylbilane + 4 Ammonia (R00084, EC 2.5.1.61). Catalysed by hydroxymethylbilane synthase: hemC (FRZ59_16900).
6. Hydroxymethylbilane <=> Uroporphyrinogen III. Hydroxymethylbilane <=> Uroporphyrinogen III + H2O (R03165, EC 4.2.1.75). Catalysed by uroporphyrinogen-III synthase: FRZ59_01515.
7. Uroporphyrinogen III <=> Coproporphyrinogen III. Uroporphyrinogen III <=> Coproporphyrinogen III + 4 CO2 (R03197, EC 4.1.1.37). Catalysed by uroporphyrinogen decarboxylase: FRZ59_16875.
8. Coproporphyrinogen III <=> Protoporphyrinogen IX. Coproporphyrinogen III + Oxygen <=> Protoporphyrinogen IX + 2 CO2 + 2 H2O (R03220, EC 1.3.3.3). Catalysed by coproporphyrinogen III oxidase: hemF (FRZ59_12765).
9. Protoporphyrinogen IX <=> Protoporphyrin. Protoporphyrinogen IX + 3 Oxygen <=> Protoporphyrin + 3 Hydrogen peroxide (R03222, EC 1.3.3.4). Catalysed by protoporphyrinogen/coproporphyrinogen III oxidase: hemG (FRZ59_16870).
10. Protoporphyrin <=> Heme. Protoporphyrin + Fe2+ <=> Heme + 2 H+ (R00310, EC 4.98.1.1). Catalysed by protoporphyrin/coproporphyrin ferrochelatase: FRZ59_18220.

[Reaction sequence 4]
1. L-Aspartate <=> 4-Phospho-L-aspartate. ATP + L-Aspartate <=> ADP + 4-Phospho-L-aspartate (R00480, EC 2.7.2.4). Catalysed by aspartate kinase: FRZ59_13500; bifunctional aspartokinase / homoserine dehydrogenase 1: thrA (FRZ59_07885).
2. 4-Phospho-L-aspartate <=> L-Aspartate 4-semialdehyde. L-Aspartate 4-semialdehyde + Orthophosphate + NADP+ <=> 4-Phospho-L-aspartate + NADPH + H+ (R02291, EC 1.2.1.11). Catalysed by aspartate-semialdehyde dehydrogenase: FRZ59_09170.
3. L-Aspartate 4-semialdehyde <=> (2S,4S)-4-Hydroxy-2,3,4,5-tetrahydrodipicolinate. L-Aspartate 4-semialdehyde + Pyruvate <=> (2S,4S)-4-Hydroxy-2,3,4,5-tetrahydrodipicolinate + H2O (R10147, EC 4.3.3.7). Catalysed by 4-hydroxy-tetrahydrodipicolinate synthase: FRZ59_00420, FRZ59_00950.
4. (2S,4S)-4-Hydroxy-2,3,4,5-tetrahydrodipicolinate <=> 2,3,4,5-Tetrahydrodipicolinate. 2,3,4,5-Tetrahydrodipicolinate + NAD+ + H2O <=> (2S,4S)-4-Hydroxy-2,3,4,5-tetrahydrodipicolinate + NADH + H+ (R04198, EC 1.17.1.8). Catalysed by 4-hydroxy-tetrahydrodipicolinate reductase: dapB (FRZ59_17675). Alternatively: 2,3,4,5-Tetrahydrodipicolinate + NADP+ + H2O <=> (2S,4S)-4-Hydroxy-2,3,4,5-tetrahydrodipicolinate + NADPH + H+ (R04199, EC 1.17.1.8). Catalysed by 4-hydroxy-tetrahydrodipicolinate reductase: dapB.
5. 2,3,4,5-Tetrahydrodipicolinate <=> LL-2,6-Diaminoheptanedioate. LL-2,6-Diaminoheptanedioate + 2-Oxoglutarate <=> 2,3,4,5-Tetrahydrodipicolinate + L-Glutamate + H2O (R07613, EC 2.6.1.83). Catalysed by LL-diaminopimelate aminotransferase: FRZ59_02910.
6. LL-2,6-Diaminoheptanedioate <=> meso-2,6-Diaminoheptanedioate (R02735, EC 5.1.1.7). Catalysed by diaminopimelate epimerase: FRZ59_04520.
7. meso-2,6-Diaminoheptanedioate <=> L-Lysine. meso-2,6-Diaminoheptanedioate <=> L-Lysine + CO2 (R00451, EC 4.1.1.20). Catalysed by diaminopimelate decarboxylase: lysA (FRZ59_13495).

[Reaction sequence 5]
1. L-Aspartate <=> 4-Phospho-L-aspartate. Reaction R00480 (FRZ59_13500, thrA), as in step 1 of reaction sequence 4.
2. 4-Phospho-L-aspartate <=> L-Aspartate 4-semialdehyde. Reaction R02291 (FRZ59_09170), as in step 2 of reaction sequence 4.
3. L-Aspartate 4-semialdehyde <=> L-Homoserine. L-Homoserine + NAD+ <=> L-Aspartate 4-semialdehyde + NADH + H+ (R01773, EC 1.1.1.3). Catalysed by homoserine dehydrogenase: FRZ59_16055; bifunctional aspartokinase / homoserine dehydrogenase 1: thrA. Alternatively: L-Homoserine + NADP+ <=> L-Aspartate 4-semialdehyde + NADPH + H+ (R01775, EC 1.1.1.3). Catalysed by homoserine dehydrogenase: FRZ59_16055; bifunctional aspartokinase / homoserine dehydrogenase 1: thrA.
4. L-Homoserine <=> O-Phospho-L-homoserine. ATP + L-Homoserine <=> ADP + O-Phospho-L-homoserine (R01771, EC 2.7.1.39). Catalysed by homoserine kinase: FRZ59_07890.
5. O-Phospho-L-homoserine <=> L-Threonine. O-Phospho-L-homoserine + H2O <=> L-Threonine + Orthophosphate (R01466, EC 4.2.3.1). Catalysed by threonine synthase: thrC (FRZ59_07895).

[Reaction sequence 6]
1. 3-Methyl-2-oxobutanoic acid + Acetyl-CoA <=> alpha-Isopropylmalate. alpha-Isopropylmalate + CoA <=> Acetyl-CoA + 3-Methyl-2-oxobutanoic acid + H2O (R01213, EC 2.3.3.13). Catalysed by 2-isopropylmalate synthase: FRZ59_13845.
2. alpha-Isopropylmalate <=> (2R,3S)-3-Isopropylmalate. alpha-Isopropylmalate <=> 2-Isopropylmaleate + H2O (R03968, EC 4.2.1.33). Catalysed by 3-isopropylmalate/(R)-2-methylmalate dehydratase large subunit: leuC (FRZ59_11565); 3-isopropylmalate/(R)-2-methylmalate dehydratase small subunit: leuD (FRZ59_11570), leuD (FRZ59_13855). Then: (2R,3S)-3-Isopropylmalate <=> 2-Isopropylmaleate + H2O (R04001, EC 4.2.1.33). Catalysed by 3-isopropylmalate/(R)-2-methylmalate dehydratase large subunit: leuC; 3-isopropylmalate/(R)-2-methylmalate dehydratase small subunit: leuD.
3. (2R,3S)-3-Isopropylmalate => 4-Methyl-2-oxopentanoate. (2R,3S)-3-Isopropylmalate + NAD+ <=> (2S)-2-Isopropyl-3-oxosuccinate + NADH + H+ (R04426, EC 1.1.1.85). Catalysed by 3-isopropylmalate dehydrogenase: leuB (FRZ59_11580). Then: 4-Methyl-2-oxopentanoate + CO2 <=> (2S)-2-Isopropyl-3-oxosuccinate (R01652). Non-enzymatic.

[Reaction sequence 7]
1. D-Glucose 1-phosphate <=> dTDP-glucose. dTTP + D-Glucose 1-phosphate <=> Diphosphate + dTDP-glucose (R02328, EC 2.7.7.24). Catalysed by glucose-1-phosphate thymidylyltransferase: rfbA (FRZ59_07020).
2. dTDP-glucose <=> dTDP-4-oxo-6-deoxy-D-glucose. dTDP-glucose <=> dTDP-4-oxo-6-deoxy-D-glucose + H2O (R06513, EC 4.2.1.46). Catalysed by dTDP-glucose 4,6-dehydratase: rfbB (FRZ59_07015), FRZ59_18205.
3. dTDP-4-oxo-6-deoxy-D-glucose <=> dTDP-4-dehydro-beta-L-rhamnose (R06514, EC 5.1.3.13). Catalysed by dTDP-4-dehydrorhamnose 3,5-epimerase: rfbC (FRZ59_02230).
4. dTDP-4-dehydro-beta-L-rhamnose <=> dTDP-L-rhamnose. dTDP-L-rhamnose + NADP+ <=> dTDP-4-dehydro-beta-L-rhamnose + NADPH + H+ (R02777, EC 1.1.1.133). Catalysed by dTDP-4-dehydrorhamnose reductase: FRZ59_16820.

[Reaction sequence 8]
1. Dimethylallyl diphosphate + Isopentenyl diphosphate <=> Geranyl diphosphate. Dimethylallyl diphosphate + Isopentenyl diphosphate <=> Diphosphate + Geranyl diphosphate (R01658, EC 2.5.1.1). Catalysed by geranylgeranyl diphosphate synthase, type II: FRZ59_12905.
2. Geranyl diphosphate + Isopentenyl diphosphate <=> trans,trans-Farnesyl diphosphate. Geranyl diphosphate + Isopentenyl diphosphate <=> Diphosphate + trans,trans-Farnesyl diphosphate (R02003, EC 2.5.1.10). Catalysed by geranylgeranyl diphosphate synthase, type II: FRZ59_12905.
3. trans,trans-Farnesyl diphosphate + Isopentenyl diphosphate <=> Geranylgeranyl diphosphate. trans,trans-Farnesyl diphosphate + Isopentenyl diphosphate <=> Diphosphate + Geranylgeranyl diphosphate (R02061, EC 2.5.1.29). Catalysed by geranylgeranyl diphosphate synthase, type II: FRZ59_12905.

[Reaction sequence 9 (genes listed for only part of it)]
1. GTP <=> 2,5-Diamino-6-(5-phospho-D-ribosylamino)pyrimidin-4(3H)-one. GTP + 4 H2O <=> Formate + 2,5-Diamino-6-(5-phospho-D-ribosylamino)pyrimidin-4(3H)-one + 2 Orthophosphate (R00425, EC 3.5.4.25). Catalysed by 3,4-dihydroxy 2-butanone 4-phosphate synthase / GTP cyclohydrolase II: FRZ59_01165.
2. 2,5-Diamino-6-(5-phospho-D-ribosylamino)pyrimidin-4(3H)-one <=> 5-Amino-6-(5'-phosphoribosylamino)uracil. 2,5-Diamino-6-(5-phospho-D-ribosylamino)pyrimidin-4(3H)-one + H2O <=> 5-Amino-6-(5'-phosphoribosylamino)uracil + Ammonia (R03459, EC 3.5.4.26). Catalysed by diaminohydroxyphosphoribosylaminopyrimidine deaminase / 5-amino-6-(5-phosphoribosylamino)uracil reductase: ribD (FRZ59_13310).
3. 5-Amino-6-(5'-phosphoribosylamino)uracil <=> 5-Amino-6-(5'-phospho-D-ribitylamino)uracil. 5-Amino-6-(5'-phospho-D-ribitylamino)uracil + NADP+ <=> 5-Amino-6-(5'-phosphoribosylamino)uracil + NADPH + H+ (R03458, EC 1.1.1.193). Catalysed by diaminohydroxyphosphoribosylaminopyrimidine deaminase / 5-amino-6-(5-phosphoribosylamino)uracil reductase: ribD.
4. 5-Amino-6-(5'-phospho-D-ribitylamino)uracil <=> 5-Amino-6-(1-D-ribitylamino)uracil. Reaction R07280. No gene is listed for this step.
5. New starting compound: D-Ribulose 5-phosphate <=> L-3,4-Dihydroxybutan-2-one 4-phosphate. D-Ribulose 5-phosphate <=> L-3,4-Dihydroxybutan-2-one 4-phosphate + Formate (R07281, EC 4.1.99.12). Catalysed by 3,4-dihydroxy 2-butanone 4-phosphate synthase / GTP cyclohydrolase II: FRZ59_01165.
6. 5-Amino-6-(1-D-ribitylamino)uracil + L-3,4-Dihydroxybutan-2-one 4-phosphate <=> 6,7-Dimethyl-8-(D-ribityl)lumazine. 5-Amino-6-(1-D-ribitylamino)uracil + L-3,4-Dihydroxybutan-2-one 4-phosphate <=> 6,7-Dimethyl-8-(D-ribityl)lumazine + 2 H2O + Orthophosphate (R04457, EC 2.5.1.78). Catalysed by 6,7-dimethyl-8-ribityllumazine synthase: FRZ59_18290.
7. 6,7-Dimethyl-8-(D-ribityl)lumazine <=> Riboflavin. 2 6,7-Dimethyl-8-(D-ribityl)lumazine <=> Riboflavin + 5-Amino-6-(1-D-ribitylamino)uracil (R00066, EC 2.5.1.9). Catalysed by riboflavin synthase: FRZ59_10605.
8. Riboflavin <=> FMN. ATP + Riboflavin <=> ADP + FMN (R00549, EC 2.7.1.26). Catalysed by riboflavin kinase / FMN adenylyltransferase: FRZ59_09760.
9. FMN <=> FAD. ATP + FMN <=> Diphosphate + FAD (R00161, EC 2.7.7.2). Catalysed by riboflavin kinase / FMN adenylyltransferase: FRZ59_09760.

[Reaction sequence 10 (genes listed for only part of it)]
1. D-Glyceraldehyde 3-phosphate + Pyruvate <=> 1-Deoxy-D-xylulose 5-phosphate. Pyruvate + D-Glyceraldehyde 3-phosphate <=> 1-Deoxy-D-xylulose 5-phosphate + CO2 (R05636, EC 2.2.1.7). Catalysed by 1-deoxy-D-xylulose-5-phosphate synthase: FRZ59_18310.
2. 1-Deoxy-D-xylulose 5-phosphate <=> 2-C-Methyl-D-erythritol 4-phosphate. 2-C-Methyl-D-erythritol 4-phosphate + NADP+ <=> 1-Deoxy-D-xylulose 5-phosphate + NADPH + H+ (R05688, EC 1.1.1.267). Catalysed by 1-deoxy-D-xylulose-5-phosphate reductoisomerase: FRZ59_14335.
3. 2-C-Methyl-D-erythritol 4-phosphate <=> 4-(Cytidine 5'-diphospho)-2-C-methyl-D-erythritol. Reaction R05633. No gene is listed for this step.
4. 4-(Cytidine 5'-diphospho)-2-C-methyl-D-erythritol <=> 2-Phospho-4-(cytidine 5'-diphospho)-2-C-methyl-D-erythritol. 4-(Cytidine 5'-diphospho)-2-C-methyl-D-erythritol + ATP <=> 2-Phospho-4-(cytidine 5'-diphospho)-2-C-methyl-D-erythritol + ADP (R05634, EC 2.7.1.148). Catalysed by 4-diphosphocytidyl-2-C-methyl-D-erythritol kinase: FRZ59_12735.
5. 2-Phospho-4-(cytidine 5'-diphospho)-2-C-methyl-D-erythritol <=> 2-C-Methyl-D-erythritol 2,4-cyclodiphosphate. 2-Phospho-4-(cytidine 5'-diphospho)-2-C-methyl-D-erythritol <=> 2-C-Methyl-D-erythritol 2,4-cyclodiphosphate + CMP (R05637, EC 4.6.1.12). Catalysed by 2-C-methyl-D-erythritol 2,4-cyclodiphosphate synthase: FRZ59_06815.
6. 2-C-Methyl-D-erythritol 2,4-cyclodiphosphate <=> 1-Hydroxy-2-methyl-2-butenyl 4-diphosphate. 2-C-Methyl-D-erythritol 2,4-cyclodiphosphate + 2 Reduced ferredoxin <=> 1-Hydroxy-2-methyl-2-butenyl 4-diphosphate + H2O + 2 Oxidized ferredoxin (R08689, EC 1.17.7.1). Catalysed by (E)-4-hydroxy-3-methylbut-2-enyl-diphosphate synthase: ispG (FRZ59_16920). Alternatively: 1-Hydroxy-2-methyl-2-butenyl 4-diphosphate + H2O + Oxidized flavodoxin <=> 2-C-Methyl-D-erythritol 2,4-cyclodiphosphate + Reduced flavodoxin (R10859, EC 1.17.7.3). Catalysed by (E)-4-hydroxy-3-methylbut-2-enyl-diphosphate synthase: ispG.
7. 1-Hydroxy-2-methyl-2-butenyl 4-diphosphate <=> Isopentenyl diphosphate. Reaction R05884. No gene is listed for this step.
8. Isopentenyl diphosphate <=> Dimethylallyl diphosphate (R01123, EC 5.3.3.2). Catalysed by isopentenyl-diphosphate Delta-isomerase: FRZ59_17645.

[Reaction sequence 11]
1. Chorismate <=> Anthranilate. Chorismate + Ammonia <=> Anthranilate + Pyruvate + H2O (R00985, EC 4.1.3.27). Catalysed by anthranilate synthase component II: FRZ59_06505. Alternatively: Chorismate + L-Glutamine <=> Anthranilate + Pyruvate + L-Glutamate (R00986, EC 4.1.3.27). Catalysed by anthranilate synthase component II: FRZ59_06505.
2. Anthranilate <=> N-(5-Phospho-D-ribosyl)anthranilate. N-(5-Phospho-D-ribosyl)anthranilate + Diphosphate <=> Anthranilate + 5-Phospho-alpha-D-ribose 1-diphosphate (R01073, EC 2.4.2.18). Catalysed by anthranilate phosphoribosyltransferase: trpD (FRZ59_13270).
3. N-(5-Phospho-D-ribosyl)anthranilate <=> 1-(2-Carboxyphenylamino)-1-deoxy-D-ribulose 5-phosphate (R03509, EC 5.3.1.24). Catalysed by phosphoribosylanthranilate isomerase: FRZ59_13275.
4. 1-(2-Carboxyphenylamino)-1-deoxy-D-ribulose 5-phosphate <=> Indoleglycerol phosphate. 1-(2-Carboxyphenylamino)-1-deoxy-D-ribulose 5-phosphate <=> Indoleglycerol phosphate + CO2 + H2O (R03508, EC 4.1.1.48). Catalysed by indole-3-glycerol phosphate synthase: trpC (FRZ59_06500).
5. Indoleglycerol phosphate <=> L-Tryptophan. L-Serine + Indoleglycerol phosphate <=> L-Tryptophan + D-Glyceraldehyde 3-phosphate + H2O (R02722, EC 4.2.1.20). Catalysed by tryptophan synthase alpha chain: FRZ59_13285; tryptophan synthase beta chain: trpB (FRZ59_13280).

[Reaction sequence 12 (genes listed for only part of it)]
1. Phosphoenolpyruvate + D-Erythrose 4-phosphate <=> 2-Dehydro-3-deoxy-D-arabino-heptonate 7-phosphate. Reaction R01826. No gene is listed for this step.
2. 2-Dehydro-3-deoxy-D-arabino-heptonate 7-phosphate <=> 3-Dehydroquinate. 2-Dehydro-3-deoxy-D-arabino-heptonate 7-phosphate <=> 3-Dehydroquinate + Orthophosphate (R03083, EC 4.2.3.4). Catalysed by 3-dehydroquinate synthase: aroB (FRZ59_09325).
3. 3-Dehydroquinate <=> 3-Dehydroshikimate. 3-Dehydroquinate <=> 3-Dehydroshikimate + H2O (R03084, EC 4.2.1.10). Catalysed by 3-dehydroquinate dehydratase II: aroQ (FRZ59_13350).
4. 3-Dehydroshikimate <=> Shikimate. Reaction R02413. No gene is listed for this step.
5. Shikimate <=> Shikimate 3-phosphate. ATP + Shikimate <=> ADP + Shikimate 3-phosphate (R02412, EC 2.7.1.71). Catalysed by shikimate kinase: FRZ59_00140.
6. Shikimate 3-phosphate <=> 5-O-(1-Carboxyvinyl)-3-phosphoshikimate. Phosphoenolpyruvate + Shikimate 3-phosphate <=> Orthophosphate + 5-O-(1-Carboxyvinyl)-3-phosphoshikimate (R03460, EC 2.5.1.19). Catalysed by 3-phosphoshikimate 1-carboxyvinyltransferase: FRZ59_09310.
7. 5-O-(1-Carboxyvinyl)-3-phosphoshikimate <=> Chorismate. 5-O-(1-Carboxyvinyl)-3-phosphoshikimate <=> Chorismate + Orthophosphate (R01714, EC 4.2.3.5). Catalysed by chorismate synthase: aroC (FRZ59_09305).

[Reaction sequence 13 (genes listed for only part of it)]
1. Chorismate <=> 4-Hydroxybenzoate. Reaction R01302. No gene is listed for this step.
2. 4-Hydroxybenzoate + all-trans-Polyprenyl diphosphate <=> 4-Hydroxy-3-polyprenylbenzoate. all-trans-Polyprenyl diphosphate + 4-Hydroxybenzoate <=> 4-Hydroxy-3-polyprenylbenzoate + Diphosphate (R05000, EC 2.5.1.39). Catalysed by 4-hydroxybenzoate polyprenyltransferase: FRZ59_00620.
3. 4-Hydroxy-3-polyprenylbenzoate <=> 2-Polyprenylphenol. 2-Polyprenylphenol + CO2 <=> 4-Hydroxy-3-polyprenylbenzoate (R04985, EC 4.1.1.98). Catalysed by 4-hydroxy-3-polyprenylbenzoate decarboxylase: FRZ59_14720; flavin prenyltransferase: FRZ59_15765.
4. 2-Polyprenylphenol <=> 2-Polyprenyl-6-hydroxyphenol. Reaction R08768. No gene is listed for this step.
5. 2-Polyprenyl-6-hydroxyphenol <=> 2-Polyprenyl-6-methoxyphenol. 2-Polyprenyl-6-hydroxyphenol + S-Adenosyl-L-methionine <=> 2-Polyprenyl-6-methoxyphenol + S-Adenosyl-L-homocysteine (R08769, EC 2.1.1.222). Catalysed by 2-polyprenyl-6-hydroxyphenyl methylase / 3-demethylubiquinone-9 3-methyltransferase: ubiG (FRZ59_05720).
6. 2-Polyprenyl-6-methoxyphenol <=> 2-Methoxy-6-all-trans-polyprenyl-1,4-benzoquinol. Reaction R12658. No gene is listed for this step.
7. 2-Methoxy-6-all-trans-polyprenyl-1,4-benzoquinol <=> 5-Methoxy-2-methyl-3-(all-trans-polyprenyl)benzene-1,4-diol. S-Adenosyl-L-methionine + 2-Methoxy-6-all-trans-polyprenyl-1,4-benzoquinol <=> S-Adenosyl-L-homocysteine + 5-Methoxy-2-methyl-3-(all-trans-polyprenyl)benzene-1,4-diol (R09737, EC 2.1.1.201). Catalysed by demethylmenaquinone methyltransferase / 2-methoxy-6-polyprenyl-1,4-benzoquinol methylase: ubiE (FRZ59_00590).
8. 5-Methoxy-2-methyl-3-(all-trans-polyprenyl)benzene-1,4-diol <=> 3-Demethylubiquinol. Reaction R12067. No gene is listed for this step.
9. 3-Demethylubiquinol <=> Ubiquinol. S-Adenosyl-L-methionine + 3-Demethylubiquinol <=> S-Adenosyl-L-homocysteine + Ubiquinol (R12657, EC 2.1.1.64). Catalysed by 2-polyprenyl-6-hydroxyphenyl methylase / 3-demethylubiquinone-9 3-methyltransferase: ubiG.

[Reaction sequence 14 (genes listed for only part of it)]
1. Acetyl-CoA + Oxaloacetate <=> Citrate. Citrate + CoA <=> Acetyl-CoA + H2O + Oxaloacetate (R00351, EC 2.3.3.1). Catalysed by citrate synthase: FRZ59_14045.
2. Citrate <=> cis-Aconitate. Citrate <=> cis-Aconitate + H2O (R01325, EC 4.2.1.3). Catalysed by aconitate hydratase: FRZ59_09960, FRZ59_16410.
3. cis-Aconitate <=> Isocitrate. Isocitrate <=> cis-Aconitate + H2O (R01900, EC 4.2.1.3). Catalysed by aconitate hydratase: FRZ59_09960, FRZ59_16410.
4. Isocitrate <=> Glyoxylate. Reaction R00479. No gene is listed for this step.
5. Acetyl-CoA + Glyoxylate => (S)-Malate. Reaction R00472 or R00473 then R10612. No gene is listed for this step.
6. (S)-Malate <=> Oxaloacetate. (S)-Malate + NAD+ <=> Oxaloacetate + NADH + H+ (R00342, EC 1.1.1.37). Catalysed by malate dehydrogenase: mdh (FRZ59_08380).

[Reaction sequence 15 (genes listed for only part of it)]
1. L-Valine <=> 3-Methyl-2-oxobutanoic acid. Reaction R01214 (FRZ59_02435), as in step 5 of reaction sequence 1.
2. 3-Methyl-2-oxobutanoic acid <=> 2-Dehydropantoate. 5,10-Methylenetetrahydrofolate + 3-Methyl-2-oxobutanoic acid + H2O <=> Tetrahydrofolate + 2-Dehydropantoate (R01226, EC 2.1.2.11). Catalysed by 3-methyl-2-oxobutanoate hydroxymethyltransferase: panB (FRZ59_17455).
3. 2-Dehydropantoate <=> (R)-Pantoate. Reaction R02472. No gene is listed for this step.
4. New starting compound: L-Aspartate <=> beta-Alanine. L-Aspartate <=> beta-Alanine + CO2 (R00489, EC 4.1.1.11). Catalysed by aspartate 1-decarboxylase: FRZ59_02930.
5. (R)-Pantoate + beta-Alanine <=> Pantothenate. ATP + (R)-Pantoate + beta-Alanine <=> AMP + Diphosphate + Pantothenate (R02473, EC 6.3.2.1). Catalysed by pantoate--beta-alanine ligase: FRZ59_02935.

[Reaction sequence 16 (genes listed for only part of it)]
1. D-Glucose 1-phosphate <=> ADP-glucose. Reaction R00948. No gene is listed for this step.
2. ADP-glucose <=> Amylose. ADP-glucose + Amylose <=> ADP + Amylose (R02421, EC 2.4.1.21). Catalysed by starch synthase: FRZ59_02940.
3. Amylose <=> Starch (R02110, EC 2.4.1.18). Catalysed by 1,4-alpha-glucan branching enzyme: glgB (FRZ59_12575).
4. Starch <=> Maltodextrin. Starch + n H2O <=> (n+1) Maltodextrin (R11261, EC 3.2.1.68). Catalysed by isoamylase: glgX (FRZ59_12560).
5. Maltodextrin <=> 1-alpha-D-[(1->4)-alpha-D-Glucosyl](n-1)-alpha-D-glucopyranoside. Reaction R01824. No gene is listed for this step.
6. 1-alpha-D-[(1->4)-alpha-D-Glucosyl](n-1)-alpha-D-glucopyranoside <=> alpha,alpha-Trehalose. 1-alpha-D-[(1->4)-alpha-D-Glucosyl](n-1)-alpha-D-glucopyranoside + H2O <=> alpha,alpha-Trehalose + Maltodextrin (R11256, EC 3.2.1.141). Catalysed by maltooligosyltrehalose trehalohydrolase: treZ (FRZ59_12555).

[Reaction sequence 17 (genes listed for only part of it)]
1. Ammonia <=> L-Glutamine. ATP + L-Glutamate + Ammonia <=> ADP + Orthophosphate + L-Glutamine (R00253, EC 6.3.1.2). Catalysed by glutamine synthetase: FRZ59_13950.
2. L-Glutamine <=> Carbamoyl phosphate. 2 ATP + L-Glutamine + HCO3- + H2O <=> 2 ADP + Orthophosphate + L-Glutamate + Carbamoyl phosphate (R00575, EC 6.3.5.5). Catalysed by carbamoyl-phosphate synthase large subunit: carB (FRZ59_05020); carbamoyl-phosphate synthase small subunit: carA (FRZ59_17450).
3. Carbamoyl phosphate <=> L-Citrulline. Reaction R01398. No gene is listed for this step.
4. L-Citrulline <=> N-(L-Arginino)succinate. ATP + L-Citrulline + L-Aspartate <=> AMP + Diphosphate + N-(L-Arginino)succinate (R01954, EC 6.3.4.5). Catalysed by argininosuccinate synthase: FRZ59_04975.
5. N-(L-Arginino)succinate <=> L-Arginine. N-(L-Arginino)succinate <=> Fumarate + L-Arginine (R01086, EC 4.3.2.1). Catalysed by argininosuccinate lyase: argH (FRZ59_04940).
6. L-Arginine <=> CO2 + Ammonia. Reaction R13308. No gene is listed for this step.

[Reaction sequence 18]
1. Chorismate <=> Prephenate (R01715, EC 5.4.99.5). Catalysed by chorismate mutase: FRZ59_09315.
2. Prephenate <=> Phenylpyruvate. Prephenate <=> Phenylpyruvate + H2O + CO2 (R01373, EC 4.2.1.51). Catalysed by prephenate dehydratase: FRZ59_09320.
3. Phenylpyruvate <=> L-Phenylalanine. L-Phenylalanine + 2-Oxoglutarate <=> Phenylpyruvate + L-Glutamate (R00694, EC 2.6.1.1, 2.6.1.9). Catalysed by aspartate aminotransferase: FRZ59_09290, FRZ59_10780; histidinol-phosphate aminotransferase: hisC.

[Further reactions]
3-Oxo-OPC8-CoA <=> OPC6-CoA. OPC6-CoA + Acetyl-CoA <=> CoA + 3-Oxo-OPC8-CoA (R07891, EC 2.3.1.16). Catalysed by acetyl-CoA acyltransferase: FRZ59_07870.
3-Oxo-OPC6-CoA <=> OPC4-CoA. OPC4-CoA + Acetyl-CoA <=> CoA + 3-Oxo-OPC6-CoA (R07895, EC 2.3.1.16). Catalysed by acetyl-CoA acyltransferase: FRZ59_07870.
3-Oxo-OPC4-CoA <=> (+)-7-Isojasmonic acid CoA. (+)-7-Isojasmonic acid CoA + Acetyl-CoA <=> CoA + 3-Oxo-OPC4-CoA (R07899, EC 2.3.1.16). Catalysed by acetyl-CoA acyltransferase: FRZ59_07870.
Acetyl-CoA <=> Acetoacetyl-CoA. 2 Acetyl-CoA <=> CoA + Acetoacetyl-CoA (R00238, EC 2.3.1.16, 2.3.1.9). Catalysed by acetyl-CoA C-acetyltransferase: FRZ59_12020; acetyl-CoA acyltransferase: FRZ59_07870.
trans-Anhydromevalonate 5-phosphate <=> Isopentenyl phosphate. trans-Anhydromevalonate 5-phosphate <=> Isopentenyl phosphate + CO2 (R12895, EC 4.1.1.126). Catalysed by flavin prenyltransferase: FRZ59_15765.
Hydrogen peroxide <=> Oxygen. 2 Hydrogen peroxide <=> Oxygen + 2 H2O (R00009, EC 1.11.1.6). Catalysed by catalase: FRZ59_13585, FRZ59_16685.
Glycine <=> L-Serine. 5,10-Methylenetetrahydrofolate + Glycine + H2O <=> Tetrahydrofolate + L-Serine (R00945, EC 2.1.2.1). Catalysed by glycine hydroxymethyltransferase: FRZ59_08145.
Hydroxypyruvate <=> D-Glycerate. D-Glycerate + NAD+ <=> Hydroxypyruvate + NADH + H+ (R01388, EC 1.1.1.29). Catalysed by glycerate dehydrogenase: FRZ59_17485.
Glycine <=> Ammonia. Glycine + Tetrahydrofolate + NAD+ <=> 5,10-Methylenetetrahydrofolate + Ammonia + CO2 + NADH + H+ (R01221, EC 1.4.1.27). Catalysed by glycine cleavage system P protein (glycine dehydrogenase): gcvP (FRZ59_00095); dihydrolipoyl dehydrogenase: lpdA (FRZ59_08050), lpdA (FRZ59_14380); glycine cleavage system T protein (aminomethyltransferase): gcvT (FRZ59_07620); glycine cleavage system H protein: gcvH (FRZ59_00740).
Demethylmenaquinol <=> Menaquinol. Demethylmenaquinol + S-Adenosyl-L-methionine <=> Menaquinol + S-Adenosyl-L-homocysteine (R09736, EC 2.1.1.163). Catalysed by demethylmenaquinone methyltransferase / 2-methoxy-6-polyprenyl-1,4-benzoquinol methylase: ubiE.
D-Fructose 6-phosphate <=> D-Mannose 6-phosphate. D-Mannose 6-phosphate <=> D-Fructose 6-phosphate (R00772, EC 5.3.1.8). Catalysed by mannose-6-phosphate isomerase: FRZ59_11765; glucose/mannose-6-phosphate isomerase: FRZ59_07000.
D-Mannose 6-phosphate <=> D-Mannose 1-phosphate (R01818, EC 5.4.2.8). Catalysed by phosphomannomutase: glmM (FRZ59_13130).
D-Mannose 1-phosphate <=> GDP-mannose. GTP + D-Mannose 1-phosphate <=> Diphosphate + GDP-mannose (R00885, EC 2.7.7.13). Catalysed by mannose-1-phosphate guanylyltransferase: FRZ59_13575.
Uroporphyrinogen III <=> Precorrin 2. 2 S-Adenosyl-L-methionine + Uroporphyrinogen III <=> 2 S-Adenosyl-L-homocysteine + Precorrin 2 (R03194, EC 2.1.1.107). Catalysed by uroporphyrin-III C-methyltransferase: FRZ59_01580, cobA (FRZ59_17150).
Anthraniloyl-CoA <=> 2-Methylquinolin-4-ol. Anthraniloyl-CoA + 2 Malonyl-CoA <=> 2-Methylquinolin-4-ol + 3 CO2 + 3 CoA (R12049, EC 2.3.1.-). Catalysed by acyl carrier protein: FRZ59_06595.
Indoleglycerol phosphate <=> Indole. Indoleglycerol phosphate <=> Indole + D-Glyceraldehyde 3-phosphate (R02340, EC 4.2.1.20). Catalysed by tryptophan synthase alpha chain: FRZ59_13285; tryptophan synthase beta chain: trpB.
L-Methionine <=> S-Adenosyl-L-methionine. Orthophosphate + Diphosphate + S-Adenosyl-L-methionine <=> ATP + L-Methionine + H2O (R00177, EC 2.5.1.6). Catalysed by S-adenosylmethionine synthetase: FRZ59_04550.
L-Serine <=> O-Acetyl-L-serine. L-Serine + Acetyl-CoA <=> O-Acetyl-L-serine + CoA (R00586, EC 2.3.1.30). Catalysed by serine O-acetyltransferase: FRZ59_10085.
L-Arogenate <=> L-Phenylalanine. L-Arogenate <=> L-Phenylalanine + H2O + CO2 (R00691, EC 4.2.1.51). Catalysed by prephenate dehydratase: FRZ59_09320.

Name of this pathway: Biosynthesis of secondary metabolites - Anseongella ginsenosidimutans
KEGG pathway agd01110
Class: Pathway map
